AGORA2 Salmonella enterica subsp enterica serovar Paratyphi A str GZ9A00052: ROS detoxification
Organism: Salmonella enterica subsp enterica serovar Paratyphi A str GZ9A00052
3 reactions and 6 genes.

reaction | equation | compartment | EC | gene rule | PMID
SPODM: Superoxide Dismutase | 2 proton + 2 superoxide -> Hydrogen peroxide + O2 | cytosol | 1.15.1.1 | GZSPA_RS24420 or GZSPA_RS13110 or GZSPA_RS13070 | -
THIORDXi: hydrogen peroxide reductase (thioredoxin) | Hydrogen peroxide + Reduced thioredoxin -> 2 Water + Oxidized thioredoxin | cytosol | 1.11.1.7 | GZSPA_RS23790 | -
r0010: Hydrogen-Peroxide:Hydrogen-Peroxide Oxidoreductase Ec:1.11.1.6 | 2 Hydrogen peroxide -> 2 Water + O2 | cytosol | 1.11.1.6 | GZSPA_RS24850 or GZSPA_RS13565 | -